33035.0 (lanl/friendlyNets): Exchange and demand reactions
Organism: Blautia producta
110 reactions.

Boundary reactions, extracellular space, both ways: H+; Fumarate; Galactose; Succinate; Pb; Xylose; ARSENOBETAINE; L-alanylglycine; ala-L-Thr-L; ala-L-glu-L; Salicin; L-Proline; Na+; Cd2+; LACT; GLUM; D-Fructose; Glycerol-3-phosphate; L-Glutamate; Urea; Ca2+; Cu2+; L-Leucine; D-Mannitol; chromate; Cys-Gly; NH3; L-Arginine; Ornithine; Ni2+; hexanesulfonate; Maltose; K+; Gly-Met; Phosphate; L-Methionine; ala-L-asp-L; Sucrose; Melibiose; ethanesulfonate; Dulcose; Gly-Phe; Spermidine; Ferrichrome; L-Aspartate; N-Acetyl-D-glucosamine; L-Alanine; Butyro-betaine; Gly-Cys; Ursin; Putrescine; XAN; Gly-Gln; Riboflavin; Amylotriose; Sorbitol; D-Alanine; D-Mannose; Fe2+; Isethionate; butanesulfonate; BET; Zn2+; Gly-Tyr; Co2+; Hg2+; Ala-Leu; Aminoethanol; gly-asp-L; D-Glucose; TRHL; D-Ribose; crotonobetaine; Sulfoacetate; gly-pro-L; Mg; Maltohexaose; Gly-Leu; L-Isoleucine; BIOT; Choline; gly-glu-L; methanesulfonate; Ala-Gln; Uracil; met-L-ala-L; L-Valine; gly-asn-L; Ala-His; Thiamin; CELB; L-Lysine; Ciliatine; Ala-Ala; Cl-; H2O; fe3; O2; CO2.

Boundary reactions, cytosol, leaves the system: Biomass; glycogen(n-1); S-Adenosyl-4-methylthio-2-oxobutanoate.

Boundary reactions, extracellular space, enters the system: Mn2+; Folate; Adenosine; GSH; Heme; Dephospho-CoA; 1,2-Diacyl-sn-glycerol dioctadecanoyl.

Boundary reactions, extracellular space, leaves the system: 7-8-Diaminononanoate.